Path2Models BMID000000141298: Ubiquinone and other terpenoid-quinone biosynthesis
Organism: Prochlorococcus marinus (strain MIT 9215)
17 reactions and 12 genes.
The model assigns no subsystems; reactions are grouped by the KEGG pathway of their KEGG reaction, so a group may be only a fragment of its pathway. Arrows are two-way because the pipeline did not curate directions.

reaction | equation | compartment | EC | gene rule | PMID
MNXR32993_i: 4-(2-carboxyphenyl)-4-oxobutanoyl-CoA dehydratase (cyclizing) | H2O + 1,4-dihydroxy-2-naphthoyl-CoA(4-) ⇌ H(+) + 4-(2'-carboxyphenyl)-4-oxobutyryl-CoA | intracellular | 4.1.3.36 | P9215_06901 | -
MNXR33936_i: O-Succinylbenzoate:CoA ligase (AMP-forming) | diphosphate(3-) + AMP + 4-(2'-carboxyphenyl)-4-oxobutyryl-CoA ⇌ CoA + 2-succinatobenzoate + ATP | intracellular | 6.2.1.26 | P9215_01921 | -
MNXR4945_i: (1R,6R)-6-hydroxy-2-succinylcyclohexa-2,4-diene-1-carboxylate hydrolyase (2-succinylbenzoate-forming) | 2-succinatobenzoate + H2O ⇌ (1R,6R)-2-(3-carboxylatopropanoyl)-6-hydroxycyclohexa-2,4-diene-1-carboxylate | intracellular | 4.2.1.113 | P9215_01931 | -
MNXR3070_i: chorismate hydroxymutase | chorismate(2-) ⇌ isochorismate(2-) | intracellular | 5.4.4.2, 5.4.99.6 | P9215_01951 | -
MNXR57284_i: 2-succinyl-5-enolpyruvyl-6-hydroxy-3-cyclohexene-1-carboxylate synthase | H(+) + 2-oxoglutarate + isochorismate(2-) ⇌ CO(2) + 2-succinyl-5-enolpyruvyl-6-hydroxy-3-cyclohexene-1-carboxylate | intracellular | 2.2.1.9 | P9215_06891 | -
MNXR59899_i: all-trans-polyprenyl diphosphate:1,4-dihydroxy-2-naphthoate polyprenyltransferase | 1,4-dihydroxy-2-naphthoate + all-trans-Octaprenyl diphosphate ⇌ diphosphate(3-) + CO(2) + 2-Demethylmenaquinone | intracellular | 2.5.1.74 | P9215_01941 | -
MNXR59755_i: S-adenosyl-L-methione:demethylmenaquinone methyltransferase | H(+) + S-adenosyl-L-homocysteine + Menaquinone ⇌ S-adenosyl-L-methionine + 2-Demethylmenaquinone | intracellular | 2.1.1.163 | P9215_05101 | -
MNXR60302_i: R06859 | H(+) + Phylloquinone + S-adenosyl-L-homocysteine ⇌ S-adenosyl-L-methionine + demethylphylloquinone | intracellular | 2.1.1.163 | P9215_05101 | -
MNXR60301_i: R06858 | 1,4-dihydroxy-2-naphthoate + Phytyl diphosphate ⇌ diphosphate(3-) + CO(2) + demethylphylloquinone | intracellular | 2.5.1.- | P9215_01941 | -
MNXR59756_i: Polyisopentenylpyrolinate:4-hydroxybenzoate nonaprenyltransferase | H(+) + diphosphate(3-) + 4-Hydroxy-3-polyprenylbenzoate ⇌ 4-hydroxybenzoate + all-trans-Polyprenyl diphosphate | intracellular | 2.5.1.-, 2.5.1.39 | P9215_05361 | -
MNXR55621_i: all-trans-octaprenyl-diphosphate:4-hydroxybenzoate 3-octaprenyltransferase | 4-hydroxybenzoate + all-trans-Octaprenyl diphosphate ⇌ diphosphate(3-) + 4-hydroxy-3-octaprenylbenzoate | intracellular | 2.5.1.-, 2.5.1.39 | P9215_05361 | -
MNXR60917_i: R08774 | S-adenosyl-L-homocysteine + 2-Polyprenyl-3-methyl-6-methoxy-1,4-benzoquinone ⇌ S-adenosyl-L-methionine + 2-Polyprenyl-6-methoxy-1,4-benzoquinone | intracellular | 2.1.1.201 | P9215_05101 | -
MNXR18374_i: R08773 | H2O + 2-Polyprenyl-6-methoxy-1,4-benzoquinone ⇌ dioxygen + 2-Polyprenyl-6-methoxyphenol | intracellular | 1.14.13.- | P9215_10681 | -
MNXR36135_i: R04989 | 2-methoxy-6-(all-trans-octaprenyl)phenol + dioxygen + NADPH ⇌ 6-methoxy-2-octaprenyl-1,4-benzoquinone + H2O + NADP(+) | intracellular | 1.14.13.- | P9215_10681 | -
MNXR56039_i: methyltransferase | H(+) + S-adenosyl-L-homocysteine + 2-Octaprenyl-3-methyl-6-methoxy-1,4-benzoquinone ⇌ S-adenosyl-L-methionine + 6-methoxy-2-octaprenyl-1,4-benzoquinone | intracellular | 2.1.1.163, 2.1.1.201 | P9215_05101 | -
MNXR9109_i: 1,4-dihydroxy-2-naphthoyl-CoA hydrolase | H2O + 1,4-dihydroxy-2-naphthoyl-CoA(4-) ⇌ H(+) + CoA + 1,4-dihydroxy-2-naphthoate | intracellular | 3.1.2.28 | P9215_01911 | -
MNXR32524_i: L-tyrosine:2-oxoglutarate aminotransferase | 2-oxoglutarate + L-tyrosine zwitterion ⇌ 3-(4-hydroxyphenyl)pyruvate + L-glutamate | intracellular | 2.6.1.1, 2.6.1.5, 2.6.1.57, 2.6.1.9 | P9215_07591 or P9215_02041 | -